A KEGG organism pathway
Organism: Chlamydia trachomatis L2b/Canada1 (Prokaryotes > Bacteria > Chlamydiota > Chlamydia)
Projected from a reference pathway through KEGG orthologs, so not all of it need apply to this organism.

## Reaction sequence 1
(1) Phosphoenolpyruvate + D-Erythrose 4-phosphate => 2-Dehydro-3-deoxy-D-arabino-heptonate 7-phosphate. Phosphoenolpyruvate + D-Erythrose 4-phosphate + H2O <=> 2-Dehydro-3-deoxy-D-arabino-heptonate 7-phosphate + Orthophosphate (R01826, EC 2.5.1.54). Catalysed by 3-deoxy-7-phosphoheptulonate synthase: L2BCAN1_00397.
(2) 2-Dehydro-3-deoxy-D-arabino-heptonate 7-phosphate => 3-Dehydroquinate. 2-Dehydro-3-deoxy-D-arabino-heptonate 7-phosphate <=> 3-Dehydroquinate + Orthophosphate (R03083, EC 4.2.3.4). Catalysed by 3-dehydroquinate synthase: L2BCAN1_00384.
(3) 3-Dehydroquinate <=> 3-Dehydroshikimate. 3-Dehydroquinate <=> 3-Dehydroshikimate + H2O (R03084, EC 4.2.1.10). Catalysed by 3-dehydroquinate dehydratase / shikimate dehydrogenase: L2BCAN1_00385.
(4) 3-Dehydroshikimate <=> Shikimate. Shikimate + NADP+ <=> 3-Dehydroshikimate + NADPH + H+ (R02413, EC 1.1.1.25). Catalysed by 3-dehydroquinate dehydratase / shikimate dehydrogenase: L2BCAN1_00385.
(5) Shikimate => Shikimate 3-phosphate. ATP + Shikimate <=> ADP + Shikimate 3-phosphate (R02412, EC 2.7.1.71). Catalysed by shikimate kinase: L2BCAN1_00382.
(6) Shikimate 3-phosphate <=> 5-O-(1-Carboxyvinyl)-3-phosphoshikimate. Phosphoenolpyruvate + Shikimate 3-phosphate <=> Orthophosphate + 5-O-(1-Carboxyvinyl)-3-phosphoshikimate (R03460, EC 2.5.1.19). Catalysed by 3-phosphoshikimate 1-carboxyvinyltransferase: L2BCAN1_00381.
(7) 5-O-(1-Carboxyvinyl)-3-phosphoshikimate => Chorismate. 5-O-(1-Carboxyvinyl)-3-phosphoshikimate <=> Chorismate + Orthophosphate (R01714, EC 4.2.3.5). Catalysed by chorismate synthase: L2BCAN1_00383.

## Further reactions
* Indoleglycerol phosphate <=> L-Tryptophan. L-Serine + Indoleglycerol phosphate <=> L-Tryptophan + D-Glyceraldehyde 3-phosphate + H2O (R02722, EC 4.2.1.20). Catalysed by tryptophan synthase alpha chain: L2BCAN1_00172; tryptophan synthase beta chain: L2BCAN1_00171.
* Phenylpyruvate <=> L-Phenylalanine. L-Phenylalanine + 2-Oxoglutarate <=> Phenylpyruvate + L-Glutamate (R00694, EC 2.6.1.1). Catalysed by aspartate aminotransferase: L2BCAN1_00671.
* 3-(4-Hydroxyphenyl)pyruvate <=> L-Tyrosine. L-Tyrosine + 2-Oxoglutarate <=> 3-(4-Hydroxyphenyl)pyruvate + L-Glutamate (R00734, EC 2.6.1.1). Catalysed by aspartate aminotransferase: L2BCAN1_00671.
* Indoleglycerol phosphate <=> Indole. Indoleglycerol phosphate <=> Indole + D-Glyceraldehyde 3-phosphate (R02340, EC 4.2.1.20). Catalysed by tryptophan synthase alpha chain: L2BCAN1_00172; tryptophan synthase beta chain: L2BCAN1_00171.
* Indole => L-Tryptophan. L-Serine + Indole <=> L-Tryptophan + H2O (R00674, EC 4.2.1.20). Catalysed by tryptophan synthase alpha chain: L2BCAN1_00172; tryptophan synthase beta chain: L2BCAN1_00171.

The pathway described above: Phenylalanine, tyrosine and tryptophan biosynthesis - Chlamydia trachomatis L2b/Canada1
KEGG pathway ctlc00400
Class: Metabolism > Amino acid metabolism

## Modules complete in this genome
* Shikimate pathway, phosphoenolpyruvate + erythrose-4P => chorismate (M00022)
